ROS detoxification in Bacillus subtilis subsp subtilis str JH642
Subsystem of AGORA2 Bacillus subtilis subsp subtilis str JH642, a genome-scale metabolic model of Bacillus subtilis subsp subtilis str JH642, version 2.01. It holds 3 reactions and 12 genes.

- 2 H+ + 2 superoxide => Hydrogen peroxide + O2 in the cytosol. Superoxide Dismutase (EC 1.15.1.1), encoded by JH642_RS13625 or JH642_RS10635 or JH642_RS10670. KEGG R00275; MetaNetX MNXR104498.
- Hydrogen peroxide + Reduced thioredoxin => 2 H2O + Oxidized thioredoxin in the cytosol. hydrogen peroxide reductase (thioredoxin) (EC 1.11.1.7), encoded by JH642_RS11755 or JH642_RS17775 or JH642_RS03115 or JH642_RS11015 or JH642_RS15450 or JH642_RS02555. MetaNetX MNXR84323.
- 2 Hydrogen peroxide => 2 H2O + O2 in the cytosol. Hydrogen-Peroxide:Hydrogen-Peroxide Oxidoreductase Ec:1.11.1.6, encoded by JH642_RS21045 or JH642_RS20825 or JH642_RS04970. MetaNetX MNXR1045.